Galactose metabolism in Erysipelotrichaceae nov ERR1022332
Subsystem of AGORA2 Erysipelotrichaceae nov ERR1022332, a genome-scale metabolic model of Erysipelotrichaceae nov ERR1022332, version 2.01. It holds 5 reactions and 9 genes.

reaction | equation | compartment | EC | gene rule | PMID
GALU: UTP-Glucose-1-Phosphate Uridylyltransferase | D-Glucose 1-phosphate + H+ + UTP <=> Diphosphate + UDPglucose | cytosol | 2.7.7.9 | ERR1022332.contigs.RAST.CDS.710 or ERR1022332.contigs.RAST.CDS.1451 or ERR1022332.contigs.RAST.CDS.24 | -
UDPG4E: UDPglucose 4-Epimerase | UDPglucose <=> UDP-D-galactose(2-) | cytosol | 5.1.3.2 | ERR1022332.contigs.RAST.CDS.575 or ERR1022332.contigs.RAST.CDS.1426 or ERR1022332.contigs.RAST.CDS.1445 | -
GALT: Galactose-1-Phosphate Uridylyltransferase | D-galactopyranose 1-phosphate + H+ + UTP <=> Diphosphate + UDP-D-galactose(2-) | cytosol | 2.7.7.10, 2.7.7.64 | ERR1022332.contigs.RAST.CDS.2050 | -
LACZ: b-galactosidase | H2O + Lactose => D-Galactose + D-glucose | cytosol | 3.2.1.23 | ERR1022332.contigs.RAST.CDS.1905 | -
GALK: Galactokinase | ATP + D-Galactose => ADP + D-galactopyranose 1-phosphate + H+ | cytosol | 2.7.1.6 | ERR1022332.contigs.RAST.CDS.2049 | -